Biosynthesis of nucleotide sugars - Arthrobacter sp. FB24
KEGG pathway art01250
Organism: Arthrobacter sp. FB24 (Prokaryotes > Bacteria > Actinomycetota > Arthrobacter)
Projected from a reference pathway through KEGG orthologs, so not all of it need apply to this organism.
Class: Pathway map

UDP-MurNAc biosynthesis, Fru-6P => UDP-MurNAc (module M00995, complete in this genome):
(1) D-Fructose 6-phosphate => D-Glucosamine 6-phosphate. L-Glutamine + D-Fructose 6-phosphate <=> L-Glutamate + D-Glucosamine 6-phosphate (R00768, EC 2.6.1.16). Catalysed by glutamine---fructose-6-phosphate transaminase (isomerizing): Arth_1809, Arth_2912.
(2) D-Glucosamine 6-phosphate => alpha-D-Glucosamine 1-phosphate. alpha-D-Glucosamine 1-phosphate <=> D-Glucosamine 6-phosphate (R02060, EC 5.4.2.10). Catalysed by phosphoglucosamine mutase: Arth_2916.
(3) alpha-D-Glucosamine 1-phosphate => N-Acetyl-alpha-D-glucosamine 1-phosphate. Acetyl-CoA + alpha-D-Glucosamine 1-phosphate <=> CoA + N-Acetyl-alpha-D-glucosamine 1-phosphate (R05332, EC 2.3.1.157). Catalysed by bifunctional UDP-N-acetylglucosamine pyrophosphorylase / glucosamine-1-phosphate N-acetyltransferase: Arth_1217.
(4) N-Acetyl-alpha-D-glucosamine 1-phosphate => UDP-N-acetyl-alpha-D-glucosamine. UTP + N-Acetyl-alpha-D-glucosamine 1-phosphate <=> Diphosphate + UDP-N-acetyl-alpha-D-glucosamine (R00416, EC 2.7.7.23). Catalysed by bifunctional UDP-N-acetylglucosamine pyrophosphorylase / glucosamine-1-phosphate N-acetyltransferase: Arth_1217.
(5) UDP-N-acetyl-alpha-D-glucosamine => UDP-N-acetyl-3-(1-carboxyvinyl)-D-glucosamine. Phosphoenolpyruvate + UDP-N-acetyl-alpha-D-glucosamine <=> UDP-N-acetyl-3-(1-carboxyvinyl)-D-glucosamine + Orthophosphate (R00660, EC 2.5.1.7). Catalysed by UDP-N-acetylglucosamine 1-carboxyvinyltransferase: Arth_2517, Arth_3863.
(6) UDP-N-acetyl-3-(1-carboxyvinyl)-D-glucosamine => UDP-N-acetylmuramate. UDP-N-acetylmuramate + NAD+ <=> UDP-N-acetyl-3-(1-carboxyvinyl)-D-glucosamine + NADH + H+ (R03191, EC 1.3.1.98). Catalysed by UDP-N-acetylmuramate dehydrogenase: Arth_3024. Alternatively: UDP-N-acetylmuramate + NADP+ <=> UDP-N-acetyl-3-(1-carboxyvinyl)-D-glucosamine + NADPH + H+ (R03192, EC 1.3.1.98). Catalysed by UDP-N-acetylmuramate dehydrogenase: Arth_3024.

UDP-Glc biosynthesis, Glc => UDP-Glc (module M00549, complete in this genome):
(1) alpha-D-Glucose => alpha-D-Glucose 6-phosphate. ATP + alpha-D-Glucose <=> ADP + alpha-D-Glucose 6-phosphate (R01786, EC 2.7.1.2). Catalysed by glucokinase: Arth_0183, Arth_1548, Arth_1710. Alternatively: Polyphosphate + alpha-D-Glucose <=> Polyphosphate + alpha-D-Glucose 6-phosphate (R02189, EC 2.7.1.63). Catalysed by polyphosphate glucokinase: Arth_1588.
(2) alpha-D-Glucose 6-phosphate => D-Glucose 1-phosphate. D-Glucose 1-phosphate <=> alpha-D-Glucose 6-phosphate (R00959, EC 5.4.2.2). Catalysed by phosphoglucomutase: Arth_0131.
(3) D-Glucose 1-phosphate => UDP-glucose. UTP + D-Glucose 1-phosphate <=> Diphosphate + UDP-glucose (R00289, EC 2.7.7.9). Catalysed by UTP--glucose-1-phosphate uridylyltransferase: Arth_2864, Arth_3211.

dTDP-L-Rha biosynthesis, Glc-1P => dTDP-L-Rha (module M00793, complete in this genome):
(1) D-Glucose 1-phosphate => dTDP-glucose. dTTP + D-Glucose 1-phosphate <=> Diphosphate + dTDP-glucose (R02328, EC 2.7.7.24). Catalysed by glucose-1-phosphate thymidylyltransferase: Arth_2688.
(2) dTDP-glucose => dTDP-4-oxo-6-deoxy-D-glucose. dTDP-glucose <=> dTDP-4-oxo-6-deoxy-D-glucose + H2O (R06513, EC 4.2.1.46). Catalysed by dTDP-glucose 4,6-dehydratase: Arth_2679.
(3) dTDP-4-oxo-6-deoxy-D-glucose <=> dTDP-4-dehydro-beta-L-rhamnose (R06514, EC 5.1.3.13). Catalysed by dTDP-4-dehydrorhamnose 3,5-epimerase/reductase: Arth_2678.
(4) dTDP-4-dehydro-beta-L-rhamnose => dTDP-L-rhamnose. dTDP-L-rhamnose + NADP+ <=> dTDP-4-dehydro-beta-L-rhamnose + NADPH + H+ (R02777, EC 1.1.1.133). Catalysed by dTDP-4-dehydrorhamnose 3,5-epimerase/reductase: Arth_2678.

GDP-Man biosynthesis, Fru-6P => GDP-Man (module M01000, complete in this genome):
(1) D-Fructose 6-phosphate <=> D-Mannose 6-phosphate. D-Mannose 6-phosphate <=> D-Fructose 6-phosphate (R00772, EC 5.3.1.8). Catalysed by mannose-6-phosphate isomerase: Arth_1186.
(2) D-Mannose 6-phosphate <=> D-Mannose 1-phosphate (R01818, EC 5.4.2.8). Catalysed by phosphomannomutase: Arth_0671, Arth_1260, Arth_1952.
(3) D-Mannose 1-phosphate => GDP-mannose. GTP + D-Mannose 1-phosphate <=> Diphosphate + GDP-mannose (R00885, EC 2.7.7.13). Catalysed by mannose-1-phosphate guanylyltransferase: Arth_1132.

UDP-Gal biosynthesis, Gal => UDP-Gal (module M00554, complete in this genome):
(1) alpha-D-Galactose => alpha-D-Galactose 1-phosphate. ATP + alpha-D-Galactose <=> ADP + alpha-D-Galactose 1-phosphate (R01092, EC 2.7.1.6). Catalysed by galactokinase: Arth_1161.
(2) alpha-D-Galactose 1-phosphate => UDP-alpha-D-galactose. UDP-glucose + alpha-D-Galactose 1-phosphate <=> D-Glucose 1-phosphate + UDP-alpha-D-galactose (R00955, EC 2.7.7.12). Catalysed by UDPglucose--hexose-1-phosphate uridylyltransferase: Arth_1162.

UDP-Galf biosynthesis, UDP-Glc => UDP-Galf (module M01004, complete in this genome):
(1) UDP-glucose <=> UDP-alpha-D-galactose (R00291, EC 5.1.3.2). Catalysed by UDP-glucose 4-epimerase: Arth_2810.
(2) UDP-alpha-D-galactose <=> UDP-alpha-D-galactofuranose (R00505, EC 5.4.99.9). Catalysed by UDP-galactopyranose mutase: Arth_2694.

ADP-LDmanHep biosynthesis, sedoheptulose-7P => ADP-LDmanHep (module M00064, partly present):
(1) Sedoheptulose 7-phosphate <=> D-glycero-beta-D-manno-Heptose 7-phosphate (R05645, EC 5.3.1.28). Catalysed by D-sedoheptulose 7-phosphate isomerase: Arth_0356.
(2) D-glycero-beta-D-manno-Heptose 7-phosphate => D-glycero-beta-D-manno-Heptose 1,7-bisphosphate. ATP + D-glycero-beta-D-manno-Heptose 7-phosphate <=> ADP + D-glycero-beta-D-manno-Heptose 1,7-bisphosphate (R05646, EC 2.7.1.167). Catalysed by D-beta-D-heptose 7-phosphate kinase / D-beta-D-heptose 1-phosphate adenosyltransferase: Arth_0357, Arth_0361.
(3) D-glycero-beta-D-manno-Heptose 1,7-bisphosphate => D-glycero-beta-D-manno-Heptose 1-phosphate. D-glycero-beta-D-manno-Heptose 1,7-bisphosphate + H2O <=> D-glycero-beta-D-manno-Heptose 1-phosphate + Orthophosphate (R05647, EC 3.1.3.82). Catalysed by D-glycero-D-manno-heptose 1,7-bisphosphate phosphatase: Arth_0352.
(4) D-glycero-beta-D-manno-Heptose 1-phosphate => ADP-D-glycero-beta-D-manno-heptose. ATP + D-glycero-beta-D-manno-Heptose 1-phosphate <=> Diphosphate + ADP-D-glycero-beta-D-manno-heptose (R05644, EC 2.7.7.70). Catalysed by D-beta-D-heptose 7-phosphate kinase / D-beta-D-heptose 1-phosphate adenosyltransferase: Arth_0357, Arth_0361.
(5) ADP-D-glycero-beta-D-manno-heptose => ADP-L-glycero-beta-D-manno-heptose. Reaction R05176. No gene is listed for this step.

GDP-DDmanHep biosynthesis, sedoheptulose-7P => GDP-DDmanHep (module M01028, partly present):
(1) Sedoheptulose 7-phosphate <=> D-glycero-alpha-D-manno-Heptose 7-phosphate (R09769, EC 5.3.1.28). Catalysed by D-sedoheptulose 7-phosphate isomerase: Arth_0356.
(2) D-glycero-alpha-D-manno-Heptose 7-phosphate => D-glycero-alpha-D-manno-Heptose 1,7-bisphosphate. Reaction R09770. No gene is listed for this step.
(3) D-glycero-alpha-D-manno-Heptose 1,7-bisphosphate => D-glycero-alpha-D-manno-Heptose 1-phosphate. D-glycero-alpha-D-manno-Heptose 1,7-bisphosphate + H2O <=> D-glycero-alpha-D-manno-Heptose 1-phosphate + Orthophosphate (R09771, EC 3.1.3.83). Catalysed by D-glycero-D-manno-heptose 1,7-bisphosphate phosphatase: Arth_0352.
(4) D-glycero-alpha-D-manno-Heptose 1-phosphate => GDP-D-glycero-alpha-D-manno-heptose. Reaction R09772. No gene is listed for this step.

Further reactions:
- UDP-N-acetyl-alpha-D-glucosamine => UDP-N-acetyl-2-amino-2-deoxy-D-glucuronate. UDP-N-acetyl-alpha-D-glucosamine + 2 NAD+ + H2O <=> UDP-N-acetyl-2-amino-2-deoxy-D-glucuronate + 2 NADH + 2 H+ (R00421, EC 1.1.1.136). Catalysed by UDP-N-acetyl-D-glucosamine dehydrogenase: Arth_1225.
- UDP-2-acetamido-3-amino-2,3-dideoxy-alpha-D-glucuronate => UDP-2,3-diacetamido-2,3-dideoxy-alpha-D-glucuronate. Acetyl-CoA + UDP-2-acetamido-3-amino-2,3-dideoxy-alpha-D-glucuronate <=> CoA + UDP-2,3-diacetamido-2,3-dideoxy-alpha-D-glucuronate (R10100, EC 2.3.1.201). Catalysed by UDP-2-acetamido-3-amino-2,3-dideoxy-glucuronate N-acetyltransferase: Arth_4052.
- UDP-glucose => UDP-glucuronate. UDP-glucose + H2O + 2 NAD+ <=> UDP-glucuronate + 2 NADH + 2 H+ (R00286, EC 1.1.1.22). Catalysed by UDPglucose 6-dehydrogenase: Arth_1069, Arth_3207.
- D-Glucose 1-phosphate => ADP-glucose. ATP + D-Glucose 1-phosphate <=> Diphosphate + ADP-glucose (R00948, EC 2.7.7.27). Catalysed by glucose-1-phosphate adenylyltransferase: Arth_2140.
- dTDP-6-deoxy-beta-L-talose <=> dTDP-L-rhamnose (R10279, EC 5.1.3.25). Catalysed by dTDP-L-rhamnose 4-epimerase: Arth_2684.
- alpha-D-Glucose 6-phosphate <=> D-Fructose 6-phosphate (R13199, EC 5.3.1.9). Catalysed by glucose-6-phosphate isomerase: Arth_2095.
- UDP-L-arabinose <=> UDP-L-arabinofuranose (R09009, EC 5.4.99.9). Catalysed by UDP-galactopyranose mutase: Arth_2694.
- D-Fructose => D-Fructose 6-phosphate. ATP + D-Fructose <=> ADP + D-Fructose 6-phosphate (R00760, EC 2.7.1.4). Catalysed by fructokinase: Arth_0053, Arth_0109, Arth_0424, Arth_3628.

Modules complete in this genome:
- UDP-Glc biosynthesis, Glc => UDP-Glc (M00549)
- UDP-Gal biosynthesis, Gal => UDP-Gal (M00554)
- dTDP-L-Rha biosynthesis, Glc-1P => dTDP-L-Rha (M00793)
- UDP-GlcNAc biosynthesis, prokaryotes, Fru-6P => UDP-GlcNAc (M00909)
- UDP-MurNAc biosynthesis, Fru-6P => UDP-MurNAc (M00995)
- UDP-Galf biosynthesis, UDP-Glc => UDP-Galf (M01004)
- GDP-Man biosynthesis, Fru-6P => GDP-Man (M01000)
